De Novo Triacylglycerol Biosynthesis TG(24:0/18:1(9Z)/20:5(5Z,8Z,11Z,14Z,17Z)) (SMP0020300, PW021175)

Organism: Homo sapiens
Category: Metabolic

Steps
1. NADH + Dihydroxyacetone phosphate + Hydrogen Ion => NAD + Glycerol 3-phosphate; enzyme: Glycerol-3-phosphate dehydrogenase [NAD(+)], cytoplasmic (GPD1)
2. Tetracosanoyl-CoA + Glycerol 3-phosphate => Coenzyme A + LPA(24:0/0:0); enzyme: Glycerol-3-phosphate acyltransferase 1, mitochondrial (GPAM)
3. Oleoyl-CoA + LPA(24:0/0:0) => Coenzyme A + PA(24:0/18:1(9Z)); enzyme: 1-acyl-sn-glycerol-3-phosphate acyltransferase alpha (AGPAT1)
4. Water + PA(24:0/18:1(9Z)) => DG(24:0/18:1(9Z)/0:0) + Phosphate; enzyme: Phosphatidate phosphatase LPIN1 (LPIN1)
5. Eicosapentaenoyl-CoA + DG(24:0/18:1(9Z)/0:0) => Coenzyme A + TG(24:0/18:1(9Z)/20:5(5Z,8Z,11Z,14Z,17Z)); enzyme: Diacylglycerol O-acyltransferase 1 (DGAT1)

Linked pathways
Glycolysis via Dihydroxyacetone phosphate

Proteins
Glycerol-3-phosphate acyltransferase 1, mitochondrial (GPAM, Q9HCL2); Glycerol-3-phosphate dehydrogenase [NAD(+)], cytoplasmic (GPD1, P21695); 1-acyl-sn-glycerol-3-phosphate acyltransferase alpha (AGPAT1, Q99943); Diacylglycerol O-acyltransferase 1 (DGAT1, O75907); Phosphatidate phosphatase LPIN1 (LPIN1, Q14693)

Metabolites
Coenzyme A; DG(24:0/18:1(9Z)/0:0); Dihydroxyacetone phosphate; Eicosapentaenoyl-CoA; Glycerol 3-phosphate; Hydrogen Ion; LPA(24:0/0:0); NAD; NADH; Oleoyl-CoA; PA(24:0/18:1(9Z)); Phosphate; TG(24:0/18:1(9Z)/20:5(5Z,8Z,11Z,14Z,17Z)); Tetracosanoyl-CoA; Water

Description
A triglyceride (TG, triacylglycerol, TAG, or triacylglyceride) is an ester derived from glycerol and three fatty acids. Triglycerides are the main constituents of body fat in humans and other animals, as well as vegetable fat. They are also present in the blood to enable the bidirectional transference of adipose fat and blood glucose from the liver, and are a major component of human skin oils. (Wikipedia) De novo biosynthesis of triglycerides is also known as the phosphatidic acid pathway, and it is mainly associated with the liver and adipose tissue. All membrane-localized enzymes are coloured dark green in the image. First, dihydroxyacetone phosphate (or glycerone phosphate) from glycolysis is used by the cytosolic enzyme glycerol-3-phosphate dehydrogenase [NAD(+)] to synthesize sn-glycerol 3-phosphate. Second, the mitochondrial outer membrane enzyme glycerol-3-phosphate acyltransferase esterifies an acyl-group to the sn-1 position of sn-glycerol 3-phosphate to form 1-acyl-sn-glycerol 3-phosphate (lysophosphatidic acid or LPA). The next three steps are localized to the endoplasmic reticulum membrane. The enzyme 1-acyl-sn-glycerol-3-phosphate acyltransferase converts LPA into phosphatidic acid (1,2-diacyl-sn-glycerol 3-phosphate) by esterifying an acyl-group to the sn-2 position of the glycerol backbone. Next, magnesium-dependent phosphatidate phosphatase catalyzes the conversion of phosphatidic acid into diacylglycerol. Last, the enzyme diacylglycerol O-acyltransferase synthesizes triacylglycerol from diacylglycerol and a fatty acyl-CoA.

References
PMID 18238778, PMID 21873652, PMID 16214399, PMID 8944226, PMID 24549054, PMID 7772607, PMID 14702039, PMID 17974005